Pentose phosphate pathway in an organism or community that the file does not name
Subsystem of A3R06 (sirno/niche_expansion_data), a genome-scale metabolic model of an organism or community that the file does not name. It holds 12 reactions and 11 genes.
The model file names no subsystems; reactions are grouped by the subsystem or pathway that their identifiers have in BiGG, VMH, KEGG or MetaCyc, so a group may be only a fragment of its pathway.

1. Sedoheptulose 1,7-bisphosphate D-glyceraldehyde-3-phosphate-lyase, EC 4.1.2.13
   Sedoheptulose 1,7-bisphosphate <=> Dihydroxyacetone phosphate + D-Erythrose 4-phosphate  (cytosol)
   Genes: SEED_fig_6666666_289160_peg_1116

2. Transaldolase, EC 2.2.1.2
   Glyceraldehyde 3-phosphate + Sedoheptulose 7-phosphate <=> D-Erythrose 4-phosphate + D-Fructose 6-phosphate  (cytosol)
   Genes: SEED_fig_6666666_289160_peg_3458

3. Transketolase, EC 2.2.1.1
   D-Erythrose 4-phosphate + D-Xylulose 5-phosphate <=> D-Fructose 6-phosphate + Glyceraldehyde 3-phosphate  (cytosol)
   Genes: SEED_fig_6666666_289160_peg_1861

4. Transketolase, EC 2.2.1.1
   Alpha-D-Ribose 5-phosphate + D-Xylulose 5-phosphate <=> Glyceraldehyde 3-phosphate + Sedoheptulose 7-phosphate  (cytosol)
   Genes: SEED_fig_6666666_289160_peg_1861

5. Glucose 6-phosphate dehydrogenase, EC 1.1.1.49
   D-Glucose 6-phosphate + NADP+ <=> 6-phospho-D-glucono-1,5-lactone + H+ + NADPH  (cytosol)
   Genes: SEED_fig_6666666_289160_peg_2634

6. 6-phosphogluconolactonase, EC 3.1.1.31
   6-phospho-D-glucono-1,5-lactone + H2O => 6-Phospho-D-gluconate + H+  (cytosol)
   Genes: SEED_fig_6666666_289160_peg_1653

7. 6-phosphogluconate dehydratase, EC 4.2.1.12
   6-Phospho-D-gluconate => 2-Dehydro-3-deoxy-D-gluconate 6-phosphate + H2O  (cytosol)
   Genes: SEED_fig_6666666_289160_peg_2633

8. 2-dehydro-3-deoxy-phosphogluconate aldolase, EC 4.1.2.55
   2-Dehydro-3-deoxy-D-gluconate 6-phosphate => Glyceraldehyde 3-phosphate + Pyruvate  (cytosol)
   Genes: SEED_fig_6666666_289160_peg_2632

9. Glucose 6 phosphate isomerase, EC 5.3.1.9
   D-Glucose 6-phosphate <=> Beta D glucose 6 phosphate  (cytosol)
   Genes: SEED_fig_6666666_289160_peg_2635

10. Beta-D-Glucose-6-phosphate NADP+ 1-oxoreductase, EC 1.1.1.49
   NADP+ + Beta D glucose 6 phosphate => 6-phospho-D-glucono-1,5-lactone + H+ + NADPH  (cytosol)
   Genes: SEED_fig_6666666_289160_peg_2634

11. Ribose-5-phosphate isomerase, EC 5.3.1.6
   Alpha-D-Ribose 5-phosphate <=> D-Ribulose 5-phosphate  (cytosol)
   Genes: SEED_fig_6666666_289160_peg_1133 or SEED_fig_6666666_289160_peg_2775

12. Ribulose 5-phosphate 3-epimerase, EC 5.1.3.1
   D-Ribulose 5-phosphate <=> D-Xylulose 5-phosphate  (cytosol)
   Genes: SEED_fig_6666666_289160_peg_457

Genes: SEED_fig_6666666_289160_peg_2632, SEED_fig_6666666_289160_peg_2633, SEED_fig_6666666_289160_peg_1116, SEED_fig_6666666_289160_peg_2634, SEED_fig_6666666_289160_peg_2635, SEED_fig_6666666_289160_peg_1653, SEED_fig_6666666_289160_peg_457, SEED_fig_6666666_289160_peg_1133, SEED_fig_6666666_289160_peg_2775, SEED_fig_6666666_289160_peg_3458, SEED_fig_6666666_289160_peg_1861